Pseudomonas_aeruginosa_PAO1_SEED_model (liaochen1988/Source_code_for_Pseudomonas_Metabolomics_Paper): Isoquinoline alkaloid biosynthesis
Organism: Pseudomonas aeruginosa PAO1
4 reactions and 2 genes.
The model file names no subsystems; reactions are grouped by the subsystem or pathway that their identifiers have in BiGG, VMH, KEGG or MetaCyc, so a group may be only a fragment of its pathway.

1. S-adenosyl-L-methionine:(S)-coclaurine-N-methyltransferase, EC 2.1.1.115, 2.1.1.140
   S-Adenosyl-L-methionine + (S)-Coclaurine <=> S-Adenosyl-homocysteine + H+ + (S)-N-Methylcoclaurine  (cytosol_0)
   Genes: fig|287.6655.peg.2711

2. (S)-Tetrahydrocolumbamine:oxigen oxidoreductase, EC 1.3.3.8
   2 O2 + H+ + Isocorypalmine <=> 2 H2O2 + Columbamine  (cytosol_0)
   Genes: fig|287.6655.peg.3235

3. tetrahydropalmatine:oxygen oxidoreductase, EC 1.3.3.8
   2 O2 + H+ + Tetrahydropalmatine <=> 2 H2O2 + Palmatine  (cytosol_0)
   Genes: fig|287.6655.peg.3235

4. (S)-Tetrahydroberberine:oxigen oxidoreductase, EC 1.3.3.8
   2 O2 + H+ + (S)-Canadine <=> 2 H2O2 + Berberine  (cytosol_0)
   Genes: fig|287.6655.peg.3235